De Novo Triacylglycerol Biosynthesis TG(18:1(9Z)/22:0/20:4(5Z,8Z,11Z,14Z)) (SMP0022219, PW023094)

Organism: Homo sapiens
Category: Metabolite Pathway / Metabolic

Summary
A triglyceride (TG, triacylglycerol, TAG, or triacylglyceride) is an ester derived from glycerol and three fatty acids. Triglycerides are the main constituents of body fat in humans and other animals, as well as vegetable fat. They are also present in the blood to enable the bidirectional transference of adipose fat and blood glucose from the liver, and are a major component of human skin oils. (Wikipedia) De novo biosynthesis of triglycerides is also known as the phosphatidic acid pathway, and it is mainly associated with the liver and adipose tissue. All membrane-localized enzymes are coloured dark green in the image. First, dihydroxyacetone phosphate (or glycerone phosphate) from glycolysis is used by the cytosolic enzyme glycerol-3-phosphate dehydrogenase [NAD(+)] to synthesize sn-glycerol 3-phosphate. Second, the mitochondrial outer membrane enzyme glycerol-3-phosphate acyltransferase esterifies an acyl-group to the sn-1 position of sn-glycerol 3-phosphate to form 1-acyl-sn-glycerol 3-phosphate (lysophosphatidic acid or LPA). The next three steps are localized to the endoplasmic reticulum membrane. The enzyme 1-acyl-sn-glycerol-3-phosphate acyltransferase converts LPA into phosphatidic acid (1,2-diacyl-sn-glycerol 3-phosphate) by esterifying an acyl-group to the sn-2 position of the glycerol backbone. Next, magnesium-dependent phosphatidate phosphatase catalyzes the conversion of phosphatidic acid into diacylglycerol. Last, the enzyme diacylglycerol O-acyltransferase synthesizes triacylglycerol from diacylglycerol and a fatty acyl-CoA.

Proteins
1-acyl-sn-glycerol-3-phosphate acyltransferase alpha (AGPAT1, Q99943); Diacylglycerol O-acyltransferase 1 (DGAT1, O75907); Glycerol-3-phosphate acyltransferase 1, mitochondrial (GPAM, Q9HCL2); Glycerol-3-phosphate dehydrogenase [NAD(+)], cytoplasmic (GPD1, P21695); Phosphatidate phosphatase LPIN1 (LPIN1, Q14693)

Metabolites
Arachidonyl-CoA; Coenzyme A; DG(18:1(9Z)/22:0/0:0); Dihydroxyacetone phosphate; Docosanoyl-CoA; Glycerol 3-phosphate; Hydrogen Ion; LPA(18:1(9Z)/0:0); NAD; NADH; Oleoyl-CoA; PA(18:1(9Z)/22:0); Phosphate; TG(18:1(9Z)/22:0/20:4(5Z,8Z,11Z,14Z)); Water

Steps
1. NADH + Dihydroxyacetone phosphate + Hydrogen Ion => NAD + Glycerol 3-phosphate; enzyme: Glycerol-3-phosphate dehydrogenase [NAD(+)], cytoplasmic (GPD1)
2. Oleoyl-CoA + Glycerol 3-phosphate => Coenzyme A + LPA(18:1(9Z)/0:0); enzyme: Glycerol-3-phosphate acyltransferase 1, mitochondrial (GPAM)
3. LPA(18:1(9Z)/0:0) + Docosanoyl-CoA => Coenzyme A + PA(18:1(9Z)/22:0); enzyme: 1-acyl-sn-glycerol-3-phosphate acyltransferase alpha (AGPAT1)
4. Water + PA(18:1(9Z)/22:0) => DG(18:1(9Z)/22:0/0:0) + Phosphate; enzyme: Phosphatidate phosphatase LPIN1 (LPIN1)
5. Arachidonyl-CoA + DG(18:1(9Z)/22:0/0:0) => Coenzyme A + TG(18:1(9Z)/22:0/20:4(5Z,8Z,11Z,14Z)); enzyme: Diacylglycerol O-acyltransferase 1 (DGAT1)

Linked pathways
Glycolysis via Dihydroxyacetone phosphate

References
PMID 18238778, PMID 21873652, PMID 16214399, PMID 8944226, PMID 24549054, PMID 7772607, PMID 14702039, PMID 17974005